Butanoate metabolism in an organism or community that the file does not name
Subsystem of 1496.2543.PATRIC.KEGGprot.bhi (csbl/cdifficile_diet_interactions), a genome-scale metabolic model of an organism or community that the file does not name. It holds 7 reactions and 16 genes.
The model file names no subsystems; reactions are grouped by the subsystem or pathway that their identifiers have in BiGG, VMH, KEGG or MetaCyc, so a group may be only a fragment of its pathway.
The model names genes by KEGG entries, such as cdf:CD630_24250. These are probably homologs, not this organism's own genes.

- Phosphate + Butyryl-CoA <=> Butanoylphosphate + CoA in the cytosol. Butanoyl-Coa:Phosphate Butanoyltransferase (EC 2.3.1.19), encoded by cdf:CD630_24250 or ddf:DEFDS_1240 or cdf:CD630_01120 or cdf:CD630_07150 or cni:Calni_0776.
- ATP + Butyrate <=> ADP + Butanoylphosphate in the cytosol. Atp:Butanoate 1-Phosphotransferase (EC 2.7.2.7), encoded by cdf:CD630_01130 or cdf:CD630_24260 or cdf:CD630_23790.
- NADPH + H+ + Succinyl-CoA <=> 4-Oxobutanoate + NADP + CoA in the cytosol. Succinate-Semialdehyde:Nadp+ Oxidoreductase (Coa-Acylating) (EC 1.2.1.76), encoded by cdf:CD630_23420.
- NADH + H+ + 4-Oxobutanoate <=> NAD + 4-Hydroxybutanoate in the cytosol. 4-Hydroxybutanoate:NAD+ oxidoreductase (EC 1.1.1.61, 1.2.1.16), encoded by cdc:CD196_2181.
- 4-Hydroxybutanoate + Acetyl-CoA <=> 4-Hydroxybutyryl-CoA + Acetate in the cytosol. RXN-8889 (EC 2.8.3.-), encoded by ctyk:CTK_C07660 or med:MELS_0437 or cdf:CD630_23390.
- Acetate + Butyryl-CoA <=> Butyrate + Acetyl-CoA in the cytosol. Butanoyl-CoA:acetate CoA-transferase (EC 2.8.3.8), encoded by cdc:CD196_2518 or cdc:CD196_2519.
- 3-Butenoyl-CoA <=> Crotonyl-CoA in the cytosol. Vinylacetyl-CoA delta3-delta2-isomerase (EC 5.3.3.3), encoded by cdf:CD630_23410.

Genes: cdf:CD630_24250, ddf:DEFDS_1240, cdf:CD630_01120, cdf:CD630_07150, cni:Calni_0776, cdc:CD196_2518, cdc:CD196_2519, ctyk:CTK_C07660, med:MELS_0437, cdf:CD630_23390, cdf:CD630_01130, cdf:CD630_24260, cdf:CD630_23790, cdf:CD630_23420, cdf:CD630_23410, cdc:CD196_2181